reference_database_900 (csiro/PLUM): Intracellular source/sink
Organism: Pseudomonas aeruginosa PAO1
8 reactions.
The model file names no subsystems; reactions are grouped by the subsystem or pathway that their identifiers have in BiGG, VMH, KEGG or MetaCyc, so a group may be only a fragment of its pathway.

Boundary reactions, cytosol, leaves the system: 3alpha,7alpha-Dihydroxy-5beta-cholestanate; Linoleic acid (all cis C18:2) n-6; Phosphatidylethanolamine (homo sapiens, C16:0, C16:0); Tyr-194 of apo-glycogenin protein (primer for glycogen synthesis); 7-Ketolithocholate; Peptide pqqA from Pseudomonas putida MWTKPAYTDLRIGFEVTMYFANR; Coenzyme A.

Boundary reactions, endoplasmic reticulum, leaves the system: Glycophosphatidylinositol (GPI)-anchored protein precursor.